model_Tgondii (BioSystemsUM/merlinv4_paper): Transport, extracellular
Organism: Toxoplasma gondii ME49
36 reactions and 3 genes.
The model file names no subsystems; reactions are grouped by the subsystem or pathway that their identifiers have in BiGG, VMH, KEGG or MetaCyc, so a group may be only a fragment of its pathway.

- ATP [cytosol] + H2O [cytosol] => H+ [extracellular space] + Phosphate [cytosol] + ADP [cytosol]. atp_c + h2o_c → adp_c + pi_c + h_e (EC 3.6.3.50, 3.6.3.51, 3.6.3.53, 3.6.3.54, 3.6.3.52, 3.6.1.15, 3.6.3.9, 3.6.3.8, 3.6.3.6, 3.6.3.7, 3.6.3.1, 3.6.3.5, 3.6.3.3, 3.6.3.4, 3.6.3.2, 3.6.3.10, 3.6.3.11, 3.6.3.12, 3.6.3.14, 3.6.3.15, 3.6.3.16, 3.6.3.17, 3.6.3.18, 3.6.3.19, 3.6.4.8, 3.6.4.7, 3.6.4.6, 3.6.4.5, 3.6.4.9, 3.6.3.20, 3.6.4.4, 3.6.3.21, 3.6.4.3, 3.6.3.22, 3.6.4.2, 3.6.4.1, 3.6.3.23, 3.6.3.24, 3.6.3.25, 3.6.3.26, 3.6.3.27, 3.6.3.28, 3.6.3.29, 3.6.3.31, 3.6.3.30, 3.6.3.32, 3.6.3.34, 3.6.3.33, 3.6.3.35, 3.6.3.36, 3.6.3.37, 3.6.3.38, 3.6.3.39, 3.6.1.8, 3.6.1.3, 3.6.3.40, 3.6.3.41, 3.6.4.10, 3.6.3.42, 3.6.3.43, 3.6.4.11, 3.6.1.5, 3.6.3.44, 3.6.4.12, 3.6.4.13, 3.6.3.46, 3.6.3.47, 3.6.3.48, 3.6.3.49), no gene assigned.
- H+ [extracellular space] + Putrescine [extracellular space] <=> H+ [cytosol] + Putrescine [cytosol]. h_e + ptrc_e ⇌ h_c + ptrc_c, no gene assigned.
- Nicotinate [extracellular space] <=> Nicotinate [cytosol]. nac_e ⇌ nac_c, no gene assigned.
- D-Mannose [extracellular space] <=> D-Mannose [cytosol]. man_e ⇌ man_c, encoded by GT1 [TGME49_214320].
- H+ [extracellular space] + Succinate [extracellular space] <=> H+ [cytosol] + Succinate [cytosol]. h_e + succ_e ⇌ h_c + succ_c, no gene assigned.
- Acetate [extracellular space] <=> Acetate [cytosol]. ac_e ⇌ ac_c, no gene assigned.
- L-Aspartate [cytosol] <=> L-Aspartate [extracellular space]. asp__L_c ⇌ asp__L_e, no gene assigned.
- Hexadecanoate (n-C16:0) [extracellular space] <=> Hexadecanoate (n-C16:0) [cytosol]. hdca_e ⇌ hdca_c, no gene assigned.
- H+ [extracellular space] + L-Lactate [extracellular space] <=> H+ [cytosol] + L-Lactate [cytosol]. h_e + lac__L_e ⇌ h_c + lac__L_c, encoded by TGME49_233540.
- Tetradecanoate (n-C14:0) [extracellular space] <=> Tetradecanoate (n-C14:0) [cytosol]. ttdca_e ⇌ ttdca_c, no gene assigned.
- O2 [extracellular space] <=> O2 [cytosol]. o2_e ⇌ o2_c, no gene assigned.
- Pyruvate [extracellular space] + H+ [extracellular space] <=> H+ [cytosol] + Pyruvate [cytosol]. h_e + pyr_e ⇌ h_c + pyr_c, encoded by TGME49_233540.
- Octadecenoate (n-C18:1) [extracellular space] <=> Octadecenoate (n-C18:1) [cytosol]. ocdcea_e ⇌ ocdcea_c, no gene assigned.
- Arachidonic acid [extracellular space] <=> Arachidonic acid [cytosol]. arachd_e ⇌ arachd_c, no gene assigned.
- Choline [extracellular space] => Choline [cytosol]. chol_e → chol_c, no gene assigned.
- Propionate (n-C3:0) [extracellular space] => Propionate (n-C3:0) [cytosol]. ppa_e → ppa_c, no gene assigned.
- ATP [cytosol] + H2O [cytosol] + 4-Pyridoxate [cytosol] => 4-Pyridoxate [extracellular space] + H+ [cytosol] + Phosphate [cytosol] + ADP [cytosol]. atp_c + h2o_c + 4pyrdx_c → adp_c + h_c + pi_c + 4pyrdx_e, no gene assigned.
- Linoleic acid (all cis C18:2) n-6 [extracellular space] <=> Linoleic acid (all cis C18:2) n-6 [cytosol]. lnlc_e ⇌ lnlc_c, no gene assigned.
- CO2 [extracellular space] <=> CO2 [cytosol]. co2_e ⇌ co2_c, no gene assigned.
- L-Alanine [extracellular space] + L-Leucine [cytosol] <=> L-Alanine [cytosol] + L-Leucine [extracellular space]. leu__L_c + ala__L_e ⇌ ala__L_c + leu__L_e, no gene assigned.
- L-Alanine [extracellular space] + L-Methionine [cytosol] <=> L-Alanine [cytosol] + L-Methionine [extracellular space]. met__L_c + ala__L_e ⇌ ala__L_c + met__L_e, no gene assigned.
- L-Alanine [extracellular space] + L-Isoleucine [cytosol] <=> L-Alanine [cytosol] + L-Isoleucine [extracellular space]. ile__L_c + ala__L_e ⇌ ala__L_c + ile__L_e, no gene assigned.
- L-Leucine [cytosol] + L-Isoleucine [extracellular space] <=> L-Leucine [extracellular space] + L-Isoleucine [cytosol]. leu__L_c + ile__L_e ⇌ ile__L_c + leu__L_e, no gene assigned.
- L-Methionine [extracellular space] + L-Isoleucine [cytosol] <=> L-Isoleucine [extracellular space] + L-Methionine [cytosol]. ile__L_c + met__L_e ⇌ met__L_c + ile__L_e, no gene assigned.
- L-Methionine [extracellular space] + L-Leucine [cytosol] <=> L-Leucine [extracellular space] + L-Methionine [cytosol]. leu__L_c + met__L_e ⇌ met__L_c + leu__L_e, no gene assigned.
- D-Fructose [extracellular space] <=> D-Fructose [cytosol]. fru_e ⇌ fru_c, encoded by GT1 [TGME49_214320].
- 5-Formyltetrahydrofolate [extracellular space] + H+ [extracellular space] <=> 5-Formyltetrahydrofolate [cytosol] + H+ [cytosol]. h_e + 5fthf_e ⇌ 5fthf_c + h_c, encoded by TGME49_231420.
- D-Sorbitol [extracellular space] <=> D-Sorbitol [cytosol]. sbt__D_e ⇌ sbt__D_c, no gene assigned.
- Riboflavin [extracellular space] <=> Riboflavin [cytosol]. ribflv_e ⇌ ribflv_c, no gene assigned.
- ATP [cytosol] + Chsterol c [cytosol] + H2O [cytosol] => H+ [cytosol] + Chsterol c [extracellular space] + Phosphate [cytosol] + ADP [cytosol]. atp_c + h2o_c + chsterol_c → adp_c + h_c + pi_c + chsterol_e, no gene assigned.
- Octadecanoate (n-C18:0) [extracellular space] <=> Octadecanoate (n-C18:0) [cytosol]. ocdca_e ⇌ ocdca_c, no gene assigned.
- D-Glucose [extracellular space] <=> D-Glucose [cytosol]. glc__D_e ⇌ glc__D_c, encoded by GT1 [TGME49_214320].
- D-Lactate [extracellular space] + H+ [extracellular space] <=> D-Lactate [cytosol] + H+ [cytosol]. h_e + lac__D_e ⇌ h_c + lac__D_c, encoded by TGME49_233540.
- Ornithine [extracellular space] <=> Ornithine [cytosol]. orn_e ⇌ orn_c, no gene assigned.
- H+ [extracellular space] + Spermidine [extracellular space] <=> H+ [cytosol] + Spermidine [cytosol]. h_e + spmd_e ⇌ h_c + spmd_c, no gene assigned.
- Nicotinamide [extracellular space] <=> Nicotinamide [cytosol]. ncam_e ⇌ ncam_c, no gene assigned.

Genes: GT1, TGME49_233540, TGME49_231420